A KEGG organism pathway
Organism: Rhodococcus sp. 11-3 (Prokaryotes > Bacteria > Actinomycetota > Rhodococcus)
Genes are placed on KEGG's reference pathway by orthology. The organism may not use every step.
Only part of this genome's gene assignments is listed here.

[Reactions]
- 5-Aminopentanoate <=> 5-Oxopentanoate. 5-Aminopentanoate + 2-Oxoglutarate <=> 5-Oxopentanoate + L-Glutamate (R02274, EC 2.6.1.48). Catalysed by 4-aminobutyrate aminotransferase / (S)-3-amino-2-methylpropionate transaminase / 5-aminovalerate transaminase: gabT (KZJ41_23295), gabT (KZJ41_27745).
- Crotonoyl-CoA => (S)-3-Hydroxybutanoyl-CoA. (S)-3-Hydroxybutanoyl-CoA <=> Crotonoyl-CoA + H2O (R03026, EC 4.2.1.17). Catalysed by 3-hydroxyacyl-CoA dehydrogenase / enoyl-CoA hydratase / 3-hydroxybutyryl-CoA epimerase: KZJ41_02460.
- (S)-3-Hydroxybutanoyl-CoA <=> Acetoacetyl-CoA. (S)-3-Hydroxybutanoyl-CoA + NAD+ <=> Acetoacetyl-CoA + NADH + H+ (R01975, EC 1.1.1.35). Catalysed by 3-hydroxyacyl-CoA dehydrogenase / enoyl-CoA hydratase / 3-hydroxybutyryl-CoA epimerase: KZJ41_02460.
- Acetoacetyl-CoA => Acetyl-CoA. 2 Acetyl-CoA <=> CoA + Acetoacetyl-CoA (R00238, EC 2.3.1.9). Catalysed by acetyl-CoA C-acetyltransferase: KZJ41_02455.
- L-2-Aminoadipate 6-semialdehyde <=> L-2-Aminoadipate (R13037). Catalysed by L-aminoadipate-semialdehyde dehydrogenase: KZJ41_18520.
- Enzyme N6-(dihydrolipoyl)lysine => Enzyme N6-(lipoyl)lysine. Enzyme N6-(dihydrolipoyl)lysine + NAD+ <=> Enzyme N6-(lipoyl)lysine + NADH + H+ (R07618, EC 1.8.1.4). Catalysed by dihydrolipoyl dehydrogenase: lpdA (KZJ41_20970), lpdA (KZJ41_23630).
- 4-Trimethylammoniobutanal => 4-Trimethylammoniobutanoate. 4-Trimethylammoniobutanal + NAD+ + H2O <=> 4-Trimethylammoniobutanoate + NADH + H+ (R03283, EC 1.2.1.3). Catalysed by aldehyde dehydrogenase (NAD+): KZJ41_15465.

Name of this pathway: Lysine degradation - Rhodococcus sp. 11-3
KEGG pathway rhou00310
Class: Metabolism > Amino acid metabolism
